One subsystem of LC1_DRAFT (liandut/iAL1080_ModelQCer), a genome-scale metabolic model of an organism or community that the file does not name: 129 reactions and 147 genes.
The model file names no subsystems; reactions are grouped by the subsystem or pathway that their identifiers have in BiGG, VMH, KEGG or MetaCyc, so a group may be only a fragment of its pathway.

1. 3  AMP transport inout via proton symport
   3 AMP [extracellular space] + H+ [extracellular space] => 3 AMP [cytosol] + H+ [cytosol]

2. 3  CMP transport in via proton symport
   3 CMP [extracellular space] + H+ [extracellular space] => 3 CMP [cytosol] + H+ [cytosol]

3. 3  UMP transport in via proton symport
   3 UMP [extracellular space] + H+ [extracellular space] => 3 UMP [cytosol] + H+ [cytosol]

4. 6 Phospho D gluconate transport inout via proton symport
   6-Phospho-D-gluconate [extracellular space] + H+ [extracellular space] <=> 6-Phospho-D-gluconate [cytosol] + H+ [cytosol]

5. N-Acetyl-D-glucosamine transport via PEP:Pyr PTS
   N-Acetyl-D-glucosamine [extracellular space] + Phosphoenolpyruvate [cytosol] => N-Acetyl-D-glucosamine 6-phosphate [cytosol] + Pyruvate [cytosol]
   Genes: EHJ91157_1

6. Galactose transport via PTS
   D-Galactose [extracellular space] + Phosphoenolpyruvate [cytosol] <=> D-Galactose 6-phosphate [cytosol] + Pyruvate [cytosol]
   Genes: EHJ91157_1

7. Adenosine transport in via proton symport
   Adenosine [extracellular space] + H+ [extracellular space] => Adenosine [cytosol] + H+ [cytosol]
   Genes: EHJ93318_1

8. L-alanine transport via ABC system
   L-Alanine [extracellular space] + ATP [cytosol] + H2O [cytosol] => ADP [cytosol] + L-Alanine [cytosol] + H+ [cytosol] + Phosphate [cytosol]
   Genes: EHJ91186_1 or EHJ94273_1 or EHJ94931_1 or (EHJ91144_1 and EHJ91457_1 and EHJ91459_1 and EHJ91460_1)

9. Arbutin transport via PEPPyr PTS
   Arbutin [extracellular space] + Phosphoenolpyruvate [cytosol] => Arbutin 6-phosphate [cytosol] + Pyruvate [cytosol]
   Genes: EHJ91157_1

10. L-arabinose transport via ABC system, EC 3.6.3.17
   L-Arabinose [extracellular space] + ATP [cytosol] + H2O [cytosol] => ADP [cytosol] + L-Arabinose [cytosol] + H+ [cytosol] + Phosphate [cytosol]
   Genes: EHJ92139_1

11. L-arabinose transport via proton symport
   L-Arabinose [extracellular space] + H+ [extracellular space] => L-Arabinose [cytosol] + H+ [cytosol]
   Genes: EHJ91538_1

12. Arginineornithine antiporter
   L-Arginine [extracellular space] + L Ornithine [cytosol] <=> L-Arginine [cytosol] + L Ornithine [extracellular space]

13. L-aspartate transport via ABC system, EC 3.6.3.21
   L-Aspartate [extracellular space] + ATP [cytosol] + H2O [cytosol] => ADP [cytosol] + L-Aspartate [cytosol] + H+ [cytosol] + Phosphate [cytosol]
   Genes: EHJ91186_1 or EHJ94273_1 or EHJ94762_1 or EHJ94931_1 or (EHJ91186_1 and EHJ94273_1)

14. Cadminum transport out via antiport
   Cadmium [cytosol] + H+ [extracellular space] + Potassium [extracellular space] => Cadmium [extracellular space] + H+ [cytosol] + Potassium [cytosol]
   Genes: EHJ92265_1

15. Potassium transport via uniport (facilitated diffusion)
   Potassium [extracellular space] <=> Potassium [cytosol]
   Genes: EHJ93540_1

16. Choline transport via ABC system
   ATP [cytosol] + Choline [extracellular space] + H2O [cytosol] => ADP [cytosol] + Choline [cytosol] + H+ [cytosol] + Phosphate [cytosol]
   Genes: EHJ91835_1

17. Chromate transport out via proton antiport
   Chromate [cytosol] + H+ [extracellular space] => Chromate [extracellular space] + H+ [cytosol]
   Genes: EHJ93353_1

18. L-cysteine transport via ABC system, EC 3.6.3.21
   ATP [cytosol] + L-Cysteine [extracellular space] + H2O [cytosol] => ADP [cytosol] + L-Cysteine [cytosol] + H+ [cytosol] + Phosphate [cytosol]
   Genes: EHJ91186_1 or EHJ94273_1 or EHJ94931_1 or (EHJ91228_1 and EHJ94930_1)

19. Cytidine transport in via proton symport
   Cytidine [extracellular space] + H+ [extracellular space] => Cytidine [cytosol] + H+ [cytosol]
   Genes: EHJ93318_1

20. Major Facilitator(MFS) TCDB:2.A.1.14.6
   Chloride [extracellular space] <=> Chloride [cytosol]
   Genes: EHJ94268_1

21. D-alanine transport via proton symport
   D-Alanine [extracellular space] + H+ [extracellular space] => D-Alanine [cytosol] + H+ [cytosol]
   Genes: EHJ92446_1 or EHJ93385_1

22. Dextrin transport in via proton symport
   Dextrin [extracellular space] + H+ [extracellular space] => Dextrin [cytosol] + H+ [cytosol]

23. Dipeptide transport via ABC system  ala asp
   Ala L asp L [extracellular space] + ATP [cytosol] + H2O [cytosol] => ADP [cytosol] + Ala L asp L [cytosol] + H+ [cytosol] + Phosphate [cytosol]
   Genes: EHJ92037_1 and EHJ93628_1

24. Dipeptide transport via ABC system  gly glu
   ATP [cytosol] + Gly glu L [extracellular space] + H2O [cytosol] => ADP [cytosol] + Gly glu L [cytosol] + H+ [cytosol] + Phosphate [cytosol]
   Genes: EHJ92037_1 and EHJ93628_1

25. Dipeptide transport via ABC system  met ala
   ATP [cytosol] + H2O [cytosol] + Met L ala L C8H16N2O3S [extracellular space] => ADP [cytosol] + H+ [cytosol] + Met L ala L C8H16N2O3S [cytosol] + Phosphate [cytosol]
   Genes: EHJ92037_1 and EHJ93628_1

26. Dipeptide transport via ABC system  gly asp
   ATP [cytosol] + Gly asp L [extracellular space] + H2O [cytosol] => ADP [cytosol] + Gly asp L [cytosol] + H+ [cytosol] + Phosphate [cytosol]
   Genes: EHJ92037_1 and EHJ93628_1

27. Dipeptide transport via ABC system  gly pro L
   ATP [cytosol] + Gly pro L C7H12N2O3 [extracellular space] + H2O [cytosol] => ADP [cytosol] + Gly pro L C7H12N2O3 [cytosol] + H+ [cytosol] + Phosphate [cytosol]
   Genes: EHJ92037_1 and EHJ93628_1

28. Dipeptide transport via ABC system  cgly
   ATP [cytosol] + Cys Gly [extracellular space] + H2O [cytosol] => ADP [cytosol] + Cys Gly [cytosol] + H+ [cytosol] + Phosphate [cytosol]
   Genes: EHJ92037_1 and EHJ93628_1

29. Dipeptide transport via ABC system  ala glu
   Ala L glu L [extracellular space] + ATP [cytosol] + H2O [cytosol] => ADP [cytosol] + Ala L glu L [cytosol] + H+ [cytosol] + Phosphate [cytosol]
   Genes: EHJ92037_1 and EHJ93628_1

30. Dipeptide transport via ABC system  gly asn
   ATP [cytosol] + Gly asn L [extracellular space] + H2O [cytosol] => ADP [cytosol] + Gly asn L [cytosol] + H+ [cytosol] + Phosphate [cytosol]
   Genes: EHJ92037_1 and EHJ93628_1

31. 1-deoxy-d-xyluose transport
   1-deoxy-D-xylulose [extracellular space] <=> 1-deoxy-D-xylulose [periplasm]
   Genes: EHJ91165_1

32. Iron (II) transport via ABC system
   ATP [cytosol] + Fe2+ [extracellular space] + H2O [cytosol] => ADP [cytosol] + Fe2+ [cytosol] + H+ [cytosol] + Phosphate [cytosol]
   Genes: EHJ91432_1 or EHJ92674_1 or EHJ93665_1 or EHJ94770_1

33. Iron transport from ferric-dicitrate via ABC system
   ATP [cytosol] + Fe(III)dicitrate [extracellular space] + H2O [cytosol] => ADP [cytosol] + 2 Citrate [cytosol] + Iron (Fe3+) [cytosol] + H+ [cytosol] + Phosphate [cytosol]
   Genes: EHJ92674_1

34. Iron (III) transport via ABC system, EC 3.6.3.30
   ATP [cytosol] + Iron (Fe3+) [extracellular space] + H2O [cytosol] => ADP [cytosol] + Iron (Fe3+) [cytosol] + H+ [cytosol] + Phosphate [cytosol]
   Genes: EHJ94629_1

35. Iron  III  dicitrate transport via ABC system
   ATP [cytosol] + 2 Citrate [extracellular space] + Iron (Fe3+) [extracellular space] + H2O [cytosol] => ADP [cytosol] + 2 Citrate [cytosol] + Iron (Fe3+) [cytosol] + H+ [cytosol] + Phosphate [cytosol]
   Genes: EHJ93730_1 or EHJ93731_1 or EHJ93908_1 or EHJ94656_1 or (EHJ92675_1 and EHJ92676_1) or (EHJ93730_1 and EHJ93731_1) or (EHJ93730_1 and EHJ93908_1) or (EHJ93731_1 and EHJ93908_1) or (EHJ93730_1 and EHJ93731_1 and EHJ93908_1)

36. Formate transport in via proton symport
   Formate [extracellular space] + H+ [extracellular space] => Formate [cytosol] + H+ [cytosol]
   Genes: EHJ93206_1 or EHJ93369_1

37. D-fructose transport via PEP:Pyr PTS
   D-Fructose [extracellular space] + Phosphoenolpyruvate [cytosol] => D-Fructose 1-phosphate [cytosol] + Pyruvate [cytosol]
   Genes: EHJ91157_1 or (EHJ91157_1 and EHJ91311_1)

38. Fumarate reversible transport via symport
   Fumarate [extracellular space] + H+ [extracellular space] => Fumarate [cytosol] + H+ [cytosol]
   Genes: EHJ93303_1

39. Galactarate transport in via proton symport
   D Galactarate [extracellular space] + H+ [extracellular space] => D Galactarate [cytosol] + H+ [cytosol]

40. Galactitol transport via PEP:Pyr PTS
   Galactitol [extracellular space] + Phosphoenolpyruvate [cytosol] => Galactitol 1-phosphate [cytosol] + Pyruvate [cytosol]
   Genes: EHJ91157_1

41. D-glucosamine transport via PEP:Pyr PTS
   D-Glucosamine [extracellular space] + Phosphoenolpyruvate [cytosol] => D-Glucosamine 6-phosphate [cytosol] + Pyruvate [cytosol]
   Genes: EHJ91157_1

42. D-glucose transport via ABC system, EC 3.6.3.17
   ATP [cytosol] + D-Glucose [extracellular space] + H2O [cytosol] => ADP [cytosol] + D-Glucose [cytosol] + H+ [cytosol] + Phosphate [cytosol]
   Genes: (EHJ92127_1 and EHJ93217_1 and EHJ94853_1) or (EHJ92140_1 and EHJ92141_1 and EHJ94819_1)

43. D-glucose transport via PEP:Pyr PTS
   D-Glucose [extracellular space] + Phosphoenolpyruvate [cytosol] => D-Glucose 6-phosphate [cytosol] + Pyruvate [cytosol]
   Genes: EHJ91157_1

44. L-glutamine transport via ABC system, EC 3.6.3.21
   ATP [cytosol] + L-Glutamine [extracellular space] + H2O [cytosol] => ADP [cytosol] + L-Glutamine [cytosol] + H+ [cytosol] + Phosphate [cytosol]
   Genes: EHJ91186_1 or EHJ91228_1 or EHJ91371_1 or EHJ94273_1 or EHJ94931_1 or (EHJ91186_1 and EHJ94273_1) or (EHJ91186_1 and EHJ94931_1) or (EHJ94273_1 and EHJ94673_1)

45. L-glutamate transport via ABC system, EC 3.6.3.21
   ATP [cytosol] + L-Glutamate [extracellular space] + H2O [cytosol] => ADP [cytosol] + L-Glutamate [cytosol] + H+ [cytosol] + Phosphate [cytosol]
   Genes: EHJ91186_1 or EHJ94273_1 or EHJ94762_1 or EHJ94931_1 or (EHJ91186_1 and EHJ94273_1)

46. Glycine betaine transport via ABC system
   ATP [cytosol] + Glycine betaine [extracellular space] + H2O [cytosol] => ADP [cytosol] + Glycine betaine [cytosol] + H+ [cytosol] + Phosphate [cytosol]
   Genes: EHJ93254_1 or (EHJ92713_1 and EHJ92714_1) or (EHJ92713_1 and EHJ92714_1 and EHJ92715_1)

47. Glycine betaine transport via proton symport, reversible
   Glycine betaine [extracellular space] + H+ [extracellular space] => Glycine betaine [cytosol] + H+ [cytosol]
   Genes: EHJ92968_1

48. Sn-Glycerol 3-phosphate transport via ABC system, EC 3.6.3.20
   ATP [cytosol] + Glycerol 3-phosphate [extracellular space] + H2O [cytosol] => ADP [cytosol] + Glycerol 3-phosphate [cytosol] + H+ [cytosol] + Phosphate [cytosol]
   Genes: EHJ94850_1 or (EHJ94836_1 and EHJ94851_1 and EHJ94852_1)

49. Glycine transport via ABC system
   ATP [cytosol] + Glycine [periplasm] + H2O [cytosol] => ADP [cytosol] + Glycine [cytosol] + H+ [cytosol] + Phosphate [cytosol]
   Genes: (EHJ94442_1 and EHJ94443_1 and EHJ94444_1 and EHJ94445_1) or (EHJ94088_1 and EHJ94089_1 and EHJ94090_1 and EHJ94091_1 and EHJ94093_1)

50. Glutathione transport
   ATP [cytosol] + Reduced glutathione [extracellular space] + H2O [cytosol] => ADP [cytosol] + Reduced glutathione [cytosol] + H+ [cytosol] + Phosphate [cytosol]
   Genes: EHJ93629_1 or EHJ93724_1 or (EHJ91228_1 and EHJ94930_1) or (EHJ94273_1 and EHJ94930_1)

51. H2s transport (diffusion)
   Hydrogen sulfide [cytosol] <=> Hydrogen sulfide [extracellular space]
   Genes: none (spontaneous)

52. Heme transport via ABC system, EC 3.6.3.41
   ATP [cytosol] + H2O [cytosol] + Protoheme [extracellular space] => ADP [cytosol] + H+ [cytosol] + Protoheme [cytosol] + Phosphate [cytosol]
   Genes: EHJ93558_1

53. L-histidine transport via ABC system, EC 3.6.3.21
   ATP [cytosol] + H2O [cytosol] + L-Histidine [extracellular space] => ADP [cytosol] + H+ [cytosol] + L-Histidine [cytosol] + Phosphate [cytosol]
   Genes: EHJ91186_1 or EHJ92461_1 or EHJ92462_1 or EHJ94273_1 or EHJ94931_1

54. L histidine reversible transport via proton symport
   H+ [extracellular space] + L-Histidine [extracellular space] => H+ [cytosol] + L-Histidine [cytosol]
   Genes: EHJ92497_1

55. Hydroxymethl pyrimidine phosphate ABC transport
   4-Amino-5-hydroxymethyl-2-methylpyrimidine [extracellular space] + ATP [cytosol] + H2O [cytosol] => 4-Amino-5-hydroxymethyl-2-methylpyrimidine [cytosol] + ADP [cytosol] + H+ [cytosol] + Phosphate [cytosol]
   Genes: EHJ93284_1

56. L-isoleucine transport via ABC system
   ATP [cytosol] + H2O [cytosol] + L-Isoleucine [extracellular space] => ADP [cytosol] + H+ [cytosol] + L-Isoleucine [cytosol] + Phosphate [cytosol]
   Genes: EHJ91186_1 or EHJ94273_1 or EHJ94931_1 or (EHJ91144_1 and EHJ91457_1 and EHJ91459_1 and EHJ91460_1)

57. Inositol transport in via ABC transport
   ATP [cytosol] + H2O [cytosol] + Myo-Inositol [extracellular space] => ADP [cytosol] + H+ [cytosol] + Myo-Inositol [cytosol] + Phosphate [cytosol]
   Genes: EHJ91539_1

58. Lactose transport via ABC system (import)
   ATP [cytosol] + H2O [cytosol] + Lactose [extracellular space] => ADP [cytosol] + H+ [cytosol] + Lactose [cytosol] + Phosphate [cytosol]
   Genes: EHJ94835_1

59. L-leucine transport via ABC system
   ATP [cytosol] + H2O [cytosol] + L-Leucine [extracellular space] => ADP [cytosol] + H+ [cytosol] + L-Leucine [cytosol] + Phosphate [cytosol]
   Genes: EHJ91186_1 or EHJ94273_1 or EHJ94931_1 or (EHJ91144_1 and EHJ91457_1 and EHJ91459_1 and EHJ91460_1)

60. L lysine transport out via proton antiport reversible
   H+ [extracellular space] + L-Lysine [cytosol] => H+ [cytosol] + L-Lysine [extracellular space]
   Genes: EHJ91510_1 or EHJ92053_1 or EHJ93410_1

61. MALTHPabc
   ATP [cytosol] + H2O [cytosol] + Maltoheptaose [extracellular space] => ADP [cytosol] + H+ [cytosol] + Maltoheptaose [cytosol] + Phosphate [cytosol]
   Genes: EHJ92140_1 and EHJ92141_1 and EHJ94819_1

62. Maltohexaose transport via ABC system
   ATP [cytosol] + H2O [cytosol] + Maltohexaose [extracellular space] => ADP [cytosol] + H+ [cytosol] + Maltohexaose [cytosol] + Phosphate [cytosol]
   Genes: EHJ91537_1 and EHJ92125_1

63. Maltotriose transport via ABC system, EC 3.6.3
   ATP [cytosol] + H2O [cytosol] + Maltotriose [extracellular space] => ADP [cytosol] + H+ [cytosol] + Maltotriose [cytosol] + Phosphate [cytosol]
   Genes: EHJ91537_1 and EHJ92125_1

64. Maltose transport via ABC system, EC 3.6.3.19
   ATP [cytosol] + H2O [cytosol] + Maltose [extracellular space] => ADP [cytosol] + H+ [cytosol] + Maltose [cytosol] + Phosphate [cytosol]
   Genes: EHJ91537_1 or EHJ92125_1 or EHJ92128_1 or EHJ92139_1 or (EHJ92127_1 and EHJ93217_1 and EHJ94853_1) or (EHJ92140_1 and EHJ92141_1 and EHJ94819_1)

65. L malate reversible transport via proton symport
   H+ [extracellular space] + L-Malate [extracellular space] => H+ [cytosol] + L-Malate [cytosol]
   Genes: EHJ93303_1

66. Namalate symporter
   L-Malate [extracellular space] + Sodium [extracellular space] => L-Malate [cytosol] + Sodium [cytosol]
   Genes: EHJ92665_1 or EHJ93303_1

67. MAN1P transport inout via proton symport
   H+ [extracellular space] + D-Mannose 1-phosphate [extracellular space] <=> H+ [cytosol] + D-Mannose 1-phosphate [cytosol]

68. D-mannose transport via PEP:Pyr PTS
   D-Mannose [extracellular space] + Phosphoenolpyruvate [cytosol] => D-Mannose 6-phosphate [cytosol] + Pyruvate [cytosol]
   Genes: EHJ91157_1 or EHJ91311_1

69. D-methionine transport via ABC system
   ATP [cytosol] + H2O [cytosol] + D-Methionine [extracellular space] => ADP [cytosol] + H+ [cytosol] + D-Methionine [cytosol] + Phosphate [cytosol]
   Genes: EHJ91929_1 or EHJ93106_1 or EHJ93808_1 or EHJ94694_1 or (EHJ94930_1 and EHJ94931_1)

70. L methionine S oxide transport via ABC system
   ATP [cytosol] + H2O [cytosol] + L Methionine S oxide [extracellular space] => ADP [cytosol] + H+ [cytosol] + L Methionine S oxide [cytosol] + Phosphate [cytosol]
   Genes: EHJ93808_1 or (EHJ94930_1 and EHJ94931_1)

71. L-methionine transport via ABC system
   ATP [cytosol] + H2O [cytosol] + L-Methionine [extracellular space] => ADP [cytosol] + H+ [cytosol] + L-Methionine [cytosol] + Phosphate [cytosol]
   Genes: EHJ91186_1 or EHJ91929_1 or EHJ93808_1 or EHJ94273_1 or EHJ94931_1 or (EHJ94930_1 and EHJ94931_1)

72. Na+/fumarate symporter
   Fumarate [extracellular space] + Sodium [extracellular space] => Fumarate [cytosol] + Sodium [cytosol]
   Genes: EHJ92665_1

73. Magnesium transport in/out via permease (no H+)
   Magnesium [cytosol] <=> Magnesium [extracellular space]
   Genes: EHJ92573_1 or EHJ94288_1 or EHJ94295_1

74. Mannitol transport via PEP:Pyr PTS
   D-Mannitol [extracellular space] + Phosphoenolpyruvate [cytosol] => D-Mannitol 1-phosphate [cytosol] + Pyruvate [cytosol]
   Genes: EHJ91157_1

75. Manganese transport via ABC system, EC 3.6.3.35
   ATP [cytosol] + H2O [cytosol] + Manganese [extracellular space] => ADP [cytosol] + H+ [cytosol] + Manganese [cytosol] + Phosphate [cytosol]
   Genes: EHJ91577_1 or EHJ94029_1 or EHJ94030_1 or EHJ94115_1

76. Molybdate transport via ABC system, EC 3.6.3.29
   ATP [cytosol] + H2O [cytosol] + Molybdate [extracellular space] => ADP [cytosol] + H+ [cytosol] + Molybdate [cytosol] + Phosphate [cytosol]
   Genes: EHJ91230_1 or EHJ92860_1 or EHJ93747_1

77. NADH: quinone oxidoreductas, NQR-type
   4 H+ [cytosol] + Sodium [cytosol] + Nicotinamide adenine dinucleotide - reduced [cytosol] + Ubiquinone-8 [cytosol] => 3 H+ [periplasm] + Sodium [periplasm] + Nicotinamide adenine dinucleotide [cytosol] + Ubiquinol-8 [cytosol]
   Genes: EHJ91998_1 and EHJ91999_1 and EHJ92000_1 and EHJ92001_1 and EHJ92002_1 and EHJ92003_1

78. Sodium proton antiporter (H:NA is 2)
   2 H+ [extracellular space] + Sodium [cytosol] => 2 H+ [cytosol] + Sodium [extracellular space]
   Genes: (EHJ92409_1 and EHJ92413_1 and EHJ92650_1 and EHJ94292_1) or (EHJ92410_1 and EHJ92413_1 and EHJ92414_1 and EHJ94290_1 and EHJ94293_1)

79. Ammonia ireversible transport (periplasm)
   H+ [periplasm] + Ammonium [periplasm] => H+ [cytosol] + Ammonium [cytosol]
   Genes: EHJ91089_1 or EHJ91710_1 or EHJ94424_1

80. Nickel transport via ABC system, EC 3.6.3.24
   ATP [cytosol] + H2O [cytosol] + Nickel [extracellular space] => ADP [cytosol] + H+ [cytosol] + Nickel [cytosol] + Phosphate [cytosol]
   Genes: EHJ93106_1 or EHJ93727_1

81. Octadecanoate transport via proton symport
   H+ [periplasm] + Octadecanoate (n-C18:0) [periplasm] => H+ [cytosol] + Octadecanoate (n-C18:0) [cytosol]
   Genes: EHJ92290_1

82. Octadecenoate transport via proton symport
   H+ [periplasm] + Octadecenoate (n-C18:1) [periplasm] => H+ [cytosol] + Octadecenoate (n-C18:1) [cytosol]
   Genes: EHJ92290_1

83. Phosphate transport via ABC system, EC 3.6.3.27
   ATP [cytosol] + H2O [cytosol] + Phosphate [extracellular space] => ADP [cytosol] + H+ [cytosol] + 2 Phosphate [cytosol]
   Genes: EHJ92282_1 or EHJ92285_1 or EHJ93537_1 or EHJ94351_1 or (EHJ92282_1 and EHJ92283_1 and EHJ92284_1)

84. Phosphate transport in/out via three Na+ symporter
   3 Sodium [extracellular space] + Phosphate [extracellular space] => 3 Sodium [cytosol] + Phosphate [cytosol]
   Genes: EHJ91307_1

85. Diphosphate transport in via ABC system
   ATP [cytosol] + H2O [cytosol] + Diphosphate [extracellular space] => ADP [cytosol] + H+ [cytosol] + Phosphate [cytosol] + Diphosphate [cytosol]
   Genes: EHJ92282_1

86. Tripeptide Opp3 transport
   ATP [cytosol] + H2O [cytosol] + Proline-histidine-glutamine tripeptide [extracellular space] => ADP [cytosol] + H+ [cytosol] + Phosphate [cytosol] + Proline-histidine-glutamine tripeptide [cytosol]
   Genes: EHJ93724_1 and EHJ93725_1

87. L-proline transport via ABC system
   ATP [cytosol] + H2O [cytosol] + L-Proline [extracellular space] => ADP [cytosol] + H+ [cytosol] + Phosphate [cytosol] + L-Proline [cytosol]
   Genes: EHJ91186_1 or EHJ93254_1 or EHJ94273_1 or EHJ94931_1 or (EHJ92713_1 and EHJ92714_1) or (EHJ92713_1 and EHJ92714_1 and EHJ92715_1)

88. Putrescine transport via ABC system, EC 3.6.3.31
   ATP [cytosol] + H2O [cytosol] + Putrescine [extracellular space] => ADP [cytosol] + H+ [cytosol] + Phosphate [cytosol] + Putrescine [cytosol]
   Genes: EHJ92256_1 or EHJ92367_1 or EHJ93000_1 or EHJ94819_1 or EHJ94858_1

89. L-rhamnose transport (ATP-dependent)
   ATP [cytosol] + H2O [cytosol] + L-Rhamnose [extracellular space] => ADP [cytosol] + H+ [cytosol] + Phosphate [cytosol] + L-Rhamnose [cytosol]
   Genes: EHJ92037_1 and EHJ92038_1

90. Tripeptide transport
   ATP [cytosol] + H2O [cytosol] + Serine-glutamine-glycine tripeptide [extracellular space] => ADP [cytosol] + H+ [cytosol] + Phosphate [cytosol] + Serine-glutamine-glycine tripeptide [cytosol]
   Genes: EHJ93724_1 and EHJ93725_1

91. L-serine transport via ABC system (periplasm)
   ATP [cytosol] + H2O [cytosol] + L-Serine [periplasm] => ADP [cytosol] + H+ [cytosol] + Phosphate [cytosol] + L-Serine [cytosol]
   Genes: EHJ94088_1 and EHJ94089_1 and EHJ94090_1 and EHJ94091_1 and EHJ94093_1

92. Siderophore Mediated Iron Acquisition: Staphyloferrin B transport via ABC
   ATP [cytosol] + H2O [cytosol] + Iron bound extracellular staphyloferrin A [extracellular space] => ADP [cytosol] + Fe2+ [cytosol] + H+ [cytosol] + Phosphate [cytosol] + Staphyloferrin A [cytosol]

93. Siderophore Mediated Iron Acquisition: Staphyloferrin A export
   ATP [cytosol] + H2O [cytosol] + Staphyloferrin A [cytosol] => ADP [cytosol] + H+ [cytosol] + Phosphate [cytosol] + Staphyloferrin A [extracellular space]
   Genes: EHJ92674_1

94. Sulfate transport in via proton symport
   H+ [extracellular space] + Sulfate [extracellular space] => H+ [cytosol] + Sulfate [cytosol]
   Genes: EHJ92785_1

95. Spermidine transport via ABC system, EC 3.6.3.31
   ATP [cytosol] + H2O [cytosol] + Spermidine [extracellular space] => ADP [cytosol] + H+ [cytosol] + Phosphate [cytosol] + Spermidine [cytosol]
   Genes: EHJ92256_1 or EHJ94819_1

96. Sucrose ABC transporter (periplasm)
   ATP [cytosol] + H2O [cytosol] + Sucrose [periplasm] => ADP [cytosol] + H+ [cytosol] + Phosphate [cytosol] + Sucrose [cytosol]
   Genes: EHJ94819_1

97. Sulfate transport via ABC system, EC 3.6.3.25
   ATP [cytosol] + H2O [cytosol] + Sulfate [extracellular space] => ADP [cytosol] + H+ [cytosol] + Phosphate [cytosol] + Sulfate [cytosol]
   Genes: EHJ92345_1 or EHJ92860_1 or EHJ93747_1 or EHJ94629_1 or (EHJ91825_1 and EHJ93254_1)

98. Sulfur diffusion
   Sulfur [extracellular space] <=> Sulfur [cytosol]
   Genes: none (spontaneous)

99. Taurine transport via ABC system, EC 3.6.3.36
   ATP [cytosol] + H2O [cytosol] + Taurine [extracellular space] => ADP [cytosol] + H+ [cytosol] + Phosphate [cytosol] + Taurine [cytosol]
   Genes: EHJ94469_1 or (EHJ91262_1 and EHJ92495_1) or (EHJ91262_1 and EHJ92495_1 and EHJ93589_1)

100. Thymidine transport in via proton symport
   H+ [extracellular space] + Thymidine [extracellular space] => H+ [cytosol] + Thymidine [cytosol]
   Genes: EHJ93318_1

101. Thiamine transport via ABC system
   ATP [cytosol] + H2O [cytosol] + Thiamin [extracellular space] => ADP [cytosol] + H+ [cytosol] + Phosphate [cytosol] + Thiamin [cytosol]
   Genes: EHJ93284_1

102. Trehalose  transport via ABC system
   ATP [cytosol] + H2O [cytosol] + Trehalose [extracellular space] => ADP [cytosol] + H+ [cytosol] + Phosphate [cytosol] + Trehalose [cytosol]
   Genes: EHJ92140_1 and EHJ92141_1 and EHJ94819_1

103. Trehalose transport via PEP:Pyr PTS, EC 2.7.1.69
   Phosphoenolpyruvate [cytosol] + Trehalose [extracellular space] => Pyruvate [cytosol] + Alpha,alpha'-Trehalose 6-phosphate [cytosol]
   Genes: EHJ91157_1

104. Thiosulfate permease
   H+ [extracellular space] + Thiosulfate [extracellular space] => H+ [cytosol] + Thiosulfate [cytosol]
   Genes: EHJ93049_1

105. Thiosulfate transport via ABC system, EC 3.6.3.25
   ATP [cytosol] + H2O [cytosol] + Thiosulfate [extracellular space] => ADP [cytosol] + H+ [cytosol] + Phosphate [cytosol] + Thiosulfate [cytosol]
   Genes: EHJ92860_1 or EHJ93747_1 or (EHJ91825_1 and EHJ93254_1)

106. Tetracyline/H+ Antiport
   H+ [extracellular space] + Tetracycline [cytosol] => H+ [cytosol] + Tetracycline [extracellular space]
   Genes: EHJ94571_1

107. Uracil transport in via proton symport
   H+ [extracellular space] + Uracil [extracellular space] => H+ [cytosol] + Uracil [cytosol]
   Genes: EHJ92868_1 or EHJ92869_1

108. L-valine transport via ABC system
   ATP [cytosol] + H2O [cytosol] + L-Valine [extracellular space] => ADP [cytosol] + H+ [cytosol] + Phosphate [cytosol] + L-Valine [cytosol]
   Genes: EHJ91186_1 or EHJ94273_1 or EHJ94931_1 or (EHJ91144_1 and EHJ91457_1 and EHJ91459_1 and EHJ91460_1)

109. D-xylose transport via ABC system
   ATP [cytosol] + H2O [cytosol] + D-Xylose [extracellular space] => ADP [cytosol] + H+ [cytosol] + Phosphate [cytosol] + D-Xylose [cytosol]
   Genes: (EHJ92037_1 and EHJ92038_1) or (EHJ94896_1 and EHJ94897_1)

110. D-xylose transport in via proton symport
   H+ [extracellular space] + D-Xylose [extracellular space] => H+ [cytosol] + D-Xylose [cytosol]
   Genes: EHJ91538_1

111. Acetoin transport via ABC system
   R Acetoin [extracellular space] + ATP [cytosol] + H2O [cytosol] => R Acetoin [cytosol] + ADP [cytosol] + H+ [cytosol] + Phosphate [cytosol]
   Genes: EHJ92381_1 or (EHJ91370_1 and EHJ91371_1)

112. Acetoin efflux  via ABC system
   R Acetoin [cytosol] + ATP [cytosol] + H2O [cytosol] => R Acetoin [extracellular space] + ADP [cytosol] + H+ [cytosol] + Phosphate [cytosol]
   Genes: EHJ91370_1 and EHJ91371_1

113. Cobalt (Co+2) transport via diffusion (extracellular to cytoplasm)
   Co2+ [cytosol] <=> Co2+ [extracellular space]
   Genes: EHJ94295_1

114. Cobalt transport via ABC system
   ATP [cytosol] + Co2+ [extracellular space] + H2O [cytosol] => ADP [cytosol] + Co2+ [cytosol] + H+ [cytosol] + Phosphate [cytosol]
   Genes: EHJ92396_1

115. Copper transport via ABC system, EC 3.6.3.4
   ATP [cytosol] + Copper [extracellular space] + H2O [cytosol] => ADP [cytosol] + Copper [cytosol] + H+ [cytosol] + Phosphate [cytosol]
   Genes: EHJ92893_1

116. Copper export via ATPase, EC 3.6.3.4
   ATP [cytosol] + Copper [cytosol] + H2O [cytosol] => ADP [cytosol] + Copper [extracellular space] + H+ [cytosol] + Phosphate [cytosol]
   Genes: EHJ92893_1

117. Na+/succinate symporter
   Sodium [extracellular space] + Succinate [extracellular space] => Sodium [cytosol] + Succinate [cytosol]
   Genes: EHJ92665_1

118. Tartrate/succinate antiporter
   Succinate [cytosol] + L-tartrate [extracellular space] <=> Succinate [extracellular space] + L-tartrate [cytosol]

119. D-ribose transport via ABC system, EC 3.6.3.17
   ATP [cytosol] + H2O [cytosol] + D-Ribose [extracellular space] => ADP [cytosol] + H+ [cytosol] + Phosphate [cytosol] + D-Ribose [cytosol]
   Genes: EHJ94896_1 or EHJ94897_1 or (EHJ94896_1 and EHJ94897_1) or (EHJ94896_1 and EHJ94898_1) or (EHJ92127_1 and EHJ93217_1 and EHJ94853_1) or (EHJ92140_1 and EHJ92141_1 and EHJ94819_1) or (EHJ94896_1 and EHJ94897_1 and EHJ94898_1)

120. D ribose transport out via ABC system
   ATP [cytosol] + H2O [cytosol] + D-Ribose [cytosol] => ADP [cytosol] + H+ [cytosol] + Phosphate [cytosol] + D-Ribose [extracellular space]
   Genes: EHJ94896_1 and EHJ94897_1 and EHJ94898_1

121. Zinc transport out via antiport
   H+ [extracellular space] + Potassium [extracellular space] + Zinc [cytosol] => H+ [cytosol] + Potassium [cytosol] + Zinc [extracellular space]
   Genes: EHJ92265_1

122. Zinc transport via ABC system, EC 3.6.3.5
   ATP [cytosol] + H2O [cytosol] + Zinc [extracellular space] => ADP [cytosol] + H+ [cytosol] + Phosphate [cytosol] + Zinc [cytosol]
   Genes: EHJ91577_1 or EHJ92218_1 or EHJ93920_1

Boundary reactions, extracellular space, both ways: Guanosine 3 phosphate; 4-Hydroxy-benzyl alcohol; Methanethiol; Dihydroxyacetone; Mercury charged 2.

Boundary reactions, cytosol, both ways: Indole 3 acetaldehyde.

Boundary reactions, extracellular space, leaves the system: Folate.

Genes: EHJ91157_1, EHJ92381_1, EHJ91370_1, EHJ91371_1, EHJ93318_1, EHJ91186_1, EHJ94273_1, EHJ94931_1, EHJ91144_1, EHJ91457_1, EHJ91459_1, EHJ91460_1, EHJ92139_1, EHJ91538_1, EHJ94762_1, EHJ92265_1, EHJ91835_1, EHJ94295_1, EHJ92396_1, EHJ93353_1, EHJ91228_1, EHJ94930_1, EHJ94268_1, EHJ92893_1, EHJ92446_1, EHJ93385_1, EHJ92037_1, EHJ93628_1, EHJ91165_1, EHJ91432_1, EHJ92674_1, EHJ93665_1, EHJ94770_1, EHJ94629_1, EHJ93730_1, EHJ93731_1, EHJ93908_1, EHJ94656_1, EHJ92675_1, EHJ92676_1, EHJ93206_1, EHJ93369_1, EHJ91311_1, EHJ93303_1, EHJ92127_1, EHJ93217_1, EHJ94853_1, EHJ92140_1, EHJ92141_1, EHJ94819_1, EHJ94673_1, EHJ93254_1, EHJ92713_1, EHJ92714_1, EHJ92715_1, EHJ92968_1, EHJ94850_1, EHJ94836_1, EHJ94851_1, EHJ94852_1, EHJ94442_1, EHJ94443_1, EHJ94444_1, EHJ94445_1, EHJ94088_1, EHJ94089_1, EHJ94090_1, EHJ94091_1, EHJ94093_1, EHJ93629_1, EHJ93724_1, EHJ93558_1, EHJ92461_1, EHJ92462_1, EHJ92497_1, EHJ93284_1, EHJ92665_1, EHJ91539_1, EHJ93540_1, EHJ94835_1, EHJ91510_1, EHJ92053_1, EHJ93410_1, EHJ91537_1, EHJ92125_1, EHJ92128_1, EHJ91929_1, EHJ93106_1, EHJ93808_1, EHJ94694_1, EHJ92573_1, EHJ94288_1, EHJ91577_1, EHJ94029_1, EHJ94030_1, EHJ94115_1, EHJ91230_1, EHJ92860_1, EHJ93747_1, EHJ91998_1, EHJ91999_1, EHJ92000_1, EHJ92001_1, EHJ92002_1, EHJ92003_1, EHJ92409_1, EHJ92413_1, EHJ92650_1, EHJ94292_1, EHJ92410_1, EHJ92414_1, EHJ94290_1, EHJ94293_1, EHJ91089_1, EHJ91710_1, EHJ94424_1, EHJ93727_1, EHJ92290_1, EHJ92282_1, EHJ92285_1, EHJ93537_1, EHJ94351_1, EHJ92283_1, EHJ92284_1, EHJ91307_1, EHJ93725_1, EHJ92256_1, EHJ92367_1, EHJ93000_1, EHJ94858_1, EHJ94896_1, EHJ94897_1, EHJ94898_1, EHJ92038_1, EHJ92785_1, EHJ92345_1, EHJ91825_1, EHJ94469_1, EHJ91262_1, EHJ92495_1, EHJ93589_1, EHJ93049_1, EHJ94571_1, EHJ92868_1, EHJ92869_1, EHJ92218_1, EHJ93920_1

Subsystem: Transport